A KEGG organism pathway
Organism: Nostoc flagelliforme (Prokaryotes > Bacteria > Cyanobacteriota > Nostoc) (part 1 of 7)
The steps and any description are KEGG's general ones. This genome's genes are matched to them by orthology.

## Reaction sequence 1
1) Acetyl-[acyl-carrier protein] + Malonyl-[acyl-carrier protein] <=> Acetoacetyl-[acp]. Acetyl-[acyl-carrier protein] + Malonyl-[acyl-carrier protein] <=> Acetoacetyl-[acp] + CO2 + Acyl-carrier protein (R04355, EC 2.3.1.179). Catalysed by 3-oxoacyl-[acyl-carrier-protein] synthase II: COO91_05326, COO91_06697.
2) Acetoacetyl-[acp] <=> (3R)-3-Hydroxybutanoyl-[acyl-carrier protein]. (3R)-3-Hydroxybutanoyl-[acyl-carrier protein] + NADP+ <=> Acetoacetyl-[acp] + NADPH + H+ (R04533, EC 1.1.1.100). Catalysed by 3-oxoacyl-[acyl-carrier protein] reductase: COO91_02196, COO91_08656, COO91_08716, COO91_10528.
3) (3R)-3-Hydroxybutanoyl-[acyl-carrier protein] <=> But-2-enoyl-[acyl-carrier protein]. (3R)-3-Hydroxybutanoyl-[acyl-carrier protein] <=> But-2-enoyl-[acyl-carrier protein] + H2O (R04428, EC 4.2.1.59). Catalysed by 3-hydroxyacyl-[acyl-carrier-protein] dehydratase: COO91_03904.
4) But-2-enoyl-[acyl-carrier protein] <=> Butyryl-[acp]. Butyryl-[acp] + NAD+ <=> But-2-enoyl-[acyl-carrier protein] + NADH + H+ (R04429, EC 1.3.1.9). Catalysed by enoyl-[acyl-carrier protein] reductase I: COO91_02425. Alternatively: Butyryl-[acp] + NADP+ <=> But-2-enoyl-[acyl-carrier protein] + NADPH + H+ (R04430, EC 1.3.1.10). Catalysed by enoyl-[acyl-carrier protein] reductase I: COO91_02425.
5) Butyryl-[acp] + Malonyl-[acyl-carrier protein] <=> 3-Oxohexanoyl-[acp]. Butyryl-[acp] + Malonyl-[acyl-carrier protein] <=> 3-Oxohexanoyl-[acp] + CO2 + Acyl-carrier protein (R04952, EC 2.3.1.179). Catalysed by 3-oxoacyl-[acyl-carrier-protein] synthase II: COO91_05326, COO91_06697.
6) 3-Oxohexanoyl-[acp] <=> (3R)-3-Hydroxyhexanoyl-[acyl-carrier protein]. (3R)-3-Hydroxyhexanoyl-[acyl-carrier protein] + NADP+ <=> 3-Oxohexanoyl-[acp] + NADPH + H+ (R04953, EC 1.1.1.100). Catalysed by 3-oxoacyl-[acyl-carrier protein] reductase: COO91_02196, COO91_08656, COO91_08716, COO91_10528.
7) (3R)-3-Hydroxyhexanoyl-[acyl-carrier protein] <=> trans-Hex-2-enoyl-[acp]. (3R)-3-Hydroxyhexanoyl-[acyl-carrier protein] <=> trans-Hex-2-enoyl-[acp] + H2O (R04954, EC 4.2.1.59). Catalysed by 3-hydroxyacyl-[acyl-carrier-protein] dehydratase: COO91_03904.
8) trans-Hex-2-enoyl-[acp] <=> Hexanoyl-[acp]. Hexanoyl-[acp] + NAD+ <=> trans-Hex-2-enoyl-[acp] + NADH + H+ (R04955, EC 1.3.1.9). Catalysed by enoyl-[acyl-carrier protein] reductase I: COO91_02425. Alternatively: Hexanoyl-[acp] + NADP+ <=> trans-Hex-2-enoyl-[acp] + NADPH + H+ (R04956, EC 1.3.1.10). Catalysed by enoyl-[acyl-carrier protein] reductase I: COO91_02425.
9) Hexanoyl-[acp] + Malonyl-[acyl-carrier protein] <=> 3-Oxooctanoyl-[acp]. Hexanoyl-[acp] + Malonyl-[acyl-carrier protein] <=> 3-Oxooctanoyl-[acp] + CO2 + Acyl-carrier protein (R04957, EC 2.3.1.179). Catalysed by 3-oxoacyl-[acyl-carrier-protein] synthase II: COO91_05326, COO91_06697.
10) 3-Oxooctanoyl-[acp] <=> (3R)-3-Hydroxyoctanoyl-[acyl-carrier protein]. (3R)-3-Hydroxyoctanoyl-[acyl-carrier protein] + NADP+ <=> 3-Oxooctanoyl-[acp] + NADPH + H+ (R04536, EC 1.1.1.100). Catalysed by 3-oxoacyl-[acyl-carrier protein] reductase: COO91_02196, COO91_08656, COO91_08716, COO91_10528.
11) (3R)-3-Hydroxyoctanoyl-[acyl-carrier protein] <=> trans-Oct-2-enoyl-[acp]. (3R)-3-Hydroxyoctanoyl-[acyl-carrier protein] <=> trans-Oct-2-enoyl-[acp] + H2O (R04537, EC 4.2.1.59). Catalysed by 3-hydroxyacyl-[acyl-carrier-protein] dehydratase: COO91_03904.
12) trans-Oct-2-enoyl-[acp] <=> Octanoyl-[acp]. Octanoyl-[acp] + NAD+ <=> trans-Oct-2-enoyl-[acp] + NADH + H+ (R04958, EC 1.3.1.9). Catalysed by enoyl-[acyl-carrier protein] reductase I: COO91_02425. Alternatively: Octanoyl-[acp] + NADP+ <=> trans-Oct-2-enoyl-[acp] + NADPH + H+ (R04959, EC 1.3.1.10). Catalysed by enoyl-[acyl-carrier protein] reductase I: COO91_02425.
13) Octanoyl-[acp] + Malonyl-[acyl-carrier protein] <=> 3-Oxodecanoyl-[acp]. Octanoyl-[acp] + Malonyl-[acyl-carrier protein] <=> 3-Oxodecanoyl-[acp] + CO2 + Acyl-carrier protein (R04960, EC 2.3.1.179). Catalysed by 3-oxoacyl-[acyl-carrier-protein] synthase II: COO91_05326, COO91_06697.
14) 3-Oxodecanoyl-[acp] <=> (3R)-3-Hydroxydecanoyl-[acyl-carrier protein]. (3R)-3-Hydroxydecanoyl-[acyl-carrier protein] + NADP+ <=> 3-Oxodecanoyl-[acp] + NADPH (R04534, EC 1.1.1.100). Catalysed by 3-oxoacyl-[acyl-carrier protein] reductase: COO91_02196, COO91_08656, COO91_08716, COO91_10528.
15) (3R)-3-Hydroxydecanoyl-[acyl-carrier protein] <=> trans-Dec-2-enoyl-[acp]. (3R)-3-Hydroxydecanoyl-[acyl-carrier protein] <=> trans-Dec-2-enoyl-[acp] + H2O (R04535, EC 4.2.1.59). Catalysed by 3-hydroxyacyl-[acyl-carrier-protein] dehydratase: COO91_03904.
16) trans-Dec-2-enoyl-[acp] <=> Decanoyl-[acp]. Decanoyl-[acp] + NAD+ <=> trans-Dec-2-enoyl-[acp] + NADH + H+ (R04961, EC 1.3.1.9). Catalysed by enoyl-[acyl-carrier protein] reductase I: COO91_02425. Alternatively: Decanoyl-[acp] + NADP+ <=> trans-Dec-2-enoyl-[acp] + NADPH + H+ (R04962, EC 1.3.1.10). Catalysed by enoyl-[acyl-carrier protein] reductase I: COO91_02425.
17) Decanoyl-[acp] + Malonyl-[acyl-carrier protein] <=> 3-Oxododecanoyl-[acp]. Decanoyl-[acp] + Malonyl-[acyl-carrier protein] <=> 3-Oxododecanoyl-[acp] + CO2 + Acyl-carrier protein (R04963, EC 2.3.1.179). Catalysed by 3-oxoacyl-[acyl-carrier-protein] synthase II: COO91_05326, COO91_06697.
18) 3-Oxododecanoyl-[acp] <=> (3R)-3-Hydroxydodecanoyl-[acyl-carrier protein]. (3R)-3-Hydroxydodecanoyl-[acyl-carrier protein] + NADP+ <=> 3-Oxododecanoyl-[acp] + NADPH + H+ (R04964, EC 1.1.1.100). Catalysed by 3-oxoacyl-[acyl-carrier protein] reductase: COO91_02196, COO91_08656, COO91_08716, COO91_10528.
19) (3R)-3-Hydroxydodecanoyl-[acyl-carrier protein] <=> trans-Dodec-2-enoyl-[acp]. (3R)-3-Hydroxydodecanoyl-[acyl-carrier protein] <=> trans-Dodec-2-enoyl-[acp] + H2O (R04965, EC 4.2.1.59). Catalysed by 3-hydroxyacyl-[acyl-carrier-protein] dehydratase: COO91_03904.
20) trans-Dodec-2-enoyl-[acp] <=> Dodecanoyl-[acyl-carrier protein]. Dodecanoyl-[acyl-carrier protein] + NAD+ <=> trans-Dodec-2-enoyl-[acp] + NADH + H+ (R04724, EC 1.3.1.9). Catalysed by enoyl-[acyl-carrier protein] reductase I: COO91_02425. Alternatively: Dodecanoyl-[acyl-carrier protein] + NADP+ <=> trans-Dodec-2-enoyl-[acp] + NADPH + H+ (R04725, EC 1.3.1.10). Catalysed by enoyl-[acyl-carrier protein] reductase I: COO91_02425.
21) Dodecanoyl-[acyl-carrier protein] + Malonyl-[acyl-carrier protein] <=> 3-Oxotetradecanoyl-[acp]. Dodecanoyl-[acyl-carrier protein] + Malonyl-[acyl-carrier protein] <=> 3-Oxotetradecanoyl-[acp] + CO2 + Acyl-carrier protein (R04726, EC 2.3.1.179). Catalysed by 3-oxoacyl-[acyl-carrier-protein] synthase II: COO91_05326, COO91_06697.
22) 3-Oxotetradecanoyl-[acp] <=> (3R)-3-Hydroxytetradecanoyl-[acyl-carrier protein]. (3R)-3-Hydroxytetradecanoyl-[acyl-carrier protein] + NADP+ <=> 3-Oxotetradecanoyl-[acp] + NADPH + H+ (R04566, EC 1.1.1.100). Catalysed by 3-oxoacyl-[acyl-carrier protein] reductase: COO91_02196, COO91_08656, COO91_08716, COO91_10528.
23) (3R)-3-Hydroxytetradecanoyl-[acyl-carrier protein] <=> trans-Tetradec-2-enoyl-[acp]. (3R)-3-Hydroxytetradecanoyl-[acyl-carrier protein] <=> trans-Tetradec-2-enoyl-[acp] + H2O (R04568, EC 4.2.1.59). Catalysed by 3-hydroxyacyl-[acyl-carrier-protein] dehydratase: COO91_03904.
24) trans-Tetradec-2-enoyl-[acp] <=> Tetradecanoyl-[acp]. Tetradecanoyl-[acp] + NAD+ <=> trans-Tetradec-2-enoyl-[acp] + NADH + H+ (R04966, EC 1.3.1.9). Catalysed by enoyl-[acyl-carrier protein] reductase I: COO91_02425. Alternatively: Tetradecanoyl-[acp] + NADP+ <=> trans-Tetradec-2-enoyl-[acp] + NADPH + H+ (R04967, EC 1.3.1.10). Catalysed by enoyl-[acyl-carrier protein] reductase I: COO91_02425.
25) Tetradecanoyl-[acp] + Malonyl-[acyl-carrier protein] <=> 3-Oxohexadecanoyl-[acp]. Tetradecanoyl-[acp] + Malonyl-[acyl-carrier protein] <=> 3-Oxohexadecanoyl-[acp] + CO2 + Acyl-carrier protein (R04968, EC 2.3.1.179). Catalysed by 3-oxoacyl-[acyl-carrier-protein] synthase II: COO91_05326, COO91_06697.
26) 3-Oxohexadecanoyl-[acp] <=> (3R)-3-Hydroxypalmitoyl-[acyl-carrier protein]. (3R)-3-Hydroxypalmitoyl-[acyl-carrier protein] + NADP+ <=> 3-Oxohexadecanoyl-[acp] + NADPH + H+ (R04543, EC 1.1.1.100). Catalysed by 3-oxoacyl-[acyl-carrier protein] reductase: COO91_02196, COO91_08656, COO91_08716, COO91_10528.
27) (3R)-3-Hydroxypalmitoyl-[acyl-carrier protein] <=> trans-Hexadec-2-enoyl-[acp]. (3R)-3-Hydroxypalmitoyl-[acyl-carrier protein] <=> trans-Hexadec-2-enoyl-[acp] + H2O (R04544, EC 4.2.1.59). Catalysed by 3-hydroxyacyl-[acyl-carrier-protein] dehydratase: COO91_03904.
28) trans-Hexadec-2-enoyl-[acp] <=> Hexadecanoyl-[acp]. Hexadecanoyl-[acp] + NAD+ <=> trans-Hexadec-2-enoyl-[acp] + NADH + H+ (R04969, EC 1.3.1.9). Catalysed by enoyl-[acyl-carrier protein] reductase I: COO91_02425. Alternatively: Hexadecanoyl-[acp] + NADP+ <=> trans-Hexadec-2-enoyl-[acp] + NADPH + H+ (R04970, EC 1.3.1.10). Catalysed by enoyl-[acyl-carrier protein] reductase I: COO91_02425.

## Reaction sequence 2
1) CO2 + D-Ribulose 1,5-bisphosphate <=> 3-Phospho-D-glycerate. D-Ribulose 1,5-bisphosphate + CO2 + H2O <=> 2 3-Phospho-D-glycerate (R00024, EC 4.1.1.39). Catalysed by ribulose-bisphosphate carboxylase large chain: COO91_05985; ribulose-bisphosphate carboxylase small chain: COO91_05983.
2) 3-Phospho-D-glycerate <=> 3-Phospho-D-glyceroyl phosphate. ATP + 3-Phospho-D-glycerate <=> ADP + 3-Phospho-D-glyceroyl phosphate (R01512, EC 2.7.2.3). Catalysed by phosphoglycerate kinase: COO91_07090.
3) 3-Phospho-D-glyceroyl phosphate <=> D-Glyceraldehyde 3-phosphate. D-Glyceraldehyde 3-phosphate + Orthophosphate + NAD+ <=> 3-Phospho-D-glyceroyl phosphate + NADH + H+ (R01061, EC 1.2.1.12, 1.2.1.59). Catalysed by glyceraldehyde 3-phosphate dehydrogenase (phosphorylating): COO91_00217; glyceraldehyde-3-phosphate dehydrogenase (NAD(P)+) (phosphorylating): COO91_05459. Alternatively: D-Glyceraldehyde 3-phosphate + Orthophosphate + NADP+ <=> 3-Phospho-D-glyceroyl phosphate + NADPH + H+ (R01063, EC 1.2.1.59). Catalysed by glyceraldehyde-3-phosphate dehydrogenase (NAD(P)+) (phosphorylating): COO91_05459.
4) D-Glyceraldehyde 3-phosphate <=> Glycerone phosphate (R01015, EC 5.3.1.1). Catalysed by triosephosphate isomerase (TIM): COO91_06512.
5) D-Glyceraldehyde 3-phosphate + Glycerone phosphate <=> D-Fructose 1,6-bisphosphate. D-Fructose 1,6-bisphosphate <=> Glycerone phosphate + D-Glyceraldehyde 3-phosphate (R01068, EC 4.1.2.13). Catalysed by fructose-bisphosphate aldolase, class II: COO91_03022; fructose-bisphosphate aldolase, class I: COO91_07008.
6) D-Fructose 1,6-bisphosphate <=> D-Fructose 6-phosphate. D-Fructose 1,6-bisphosphate + H2O <=> D-Fructose 6-phosphate + Orthophosphate (R00762, EC 3.1.3.11). Catalysed by fructose-1,6-bisphosphatase I: COO91_04287; fructose-1,6-bisphosphatase II / sedoheptulose-1,7-bisphosphatase: COO91_04476.
7) D-Fructose 6-phosphate + D-Glyceraldehyde 3-phosphate <=> D-Erythrose 4-phosphate + D-Xylulose 5-phosphate (R01067, EC 2.2.1.1). Catalysed by transketolase: COO91_06695.
8) D-Erythrose 4-phosphate + Glycerone phosphate <=> Sedoheptulose 1,7-bisphosphate. Sedoheptulose 1,7-bisphosphate <=> Glycerone phosphate + D-Erythrose 4-phosphate (R01829, EC 4.1.2.13). Catalysed by fructose-bisphosphate aldolase, class II: COO91_03022; fructose-bisphosphate aldolase, class I: COO91_07008.
9) From the product of step 7: D-Erythrose 4-phosphate + D-Fructose 6-phosphate <=> Sedoheptulose 7-phosphate + D-Glyceraldehyde 3-phosphate. Sedoheptulose 7-phosphate + D-Glyceraldehyde 3-phosphate <=> D-Erythrose 4-phosphate + D-Fructose 6-phosphate (R08575, EC 2.2.1.2). Catalysed by transaldolase: COO91_00219, COO91_04288, COO91_08514, COO91_08709.
10) From the product of step 8: Sedoheptulose 1,7-bisphosphate <=> Sedoheptulose 7-phosphate. Sedoheptulose 1,7-bisphosphate + H2O <=> Sedoheptulose 7-phosphate + Orthophosphate (R01845, EC 3.1.3.11, 3.1.3.37). Catalysed by fructose-1,6-bisphosphatase II / sedoheptulose-1,7-bisphosphatase: COO91_04476.
11) Sedoheptulose 7-phosphate + D-Glyceraldehyde 3-phosphate <=> D-Ribose 5-phosphate + D-Xylulose 5-phosphate (R01641, EC 2.2.1.1). Catalysed by transketolase: COO91_06695.
12) D-Ribose 5-phosphate <=> D-Ribulose 5-phosphate (R01056, EC 5.3.1.6). Catalysed by ribose 5-phosphate isomerase A: COO91_03788.
13) From the product of step 11: D-Xylulose 5-phosphate <=> D-Ribulose 5-phosphate. D-Ribulose 5-phosphate <=> D-Xylulose 5-phosphate (R01529, EC 5.1.3.1). Catalysed by ribulose-phosphate 3-epimerase: COO91_05909.
14) D-Ribulose 5-phosphate <=> D-Ribulose 1,5-bisphosphate. ATP + D-Ribulose 5-phosphate <=> ADP + D-Ribulose 1,5-bisphosphate (R01523, EC 2.7.1.19). Catalysed by phosphoribulokinase: COO91_02535, COO91_04661.

## Reaction sequence 3
1) Phytyl diphosphate + Homogentisate <=> 2-Methyl-6-phytylquinol. Phytyl diphosphate + Homogentisate <=> 2-Methyl-6-phytylquinol + Diphosphate + CO2 (R07500, EC 2.5.1.115). Catalysed by homogentisate phytyltransferase / homogentisate geranylgeranyltransferase: COO91_06216.
2) 2-Methyl-6-phytylquinol <=> 2,3-Dimethyl-5-phytylquinol. 2-Methyl-6-phytylquinol + S-Adenosyl-L-methionine <=> 2,3-Dimethyl-5-phytylquinol + S-Adenosyl-L-homocysteine (R07501, EC 2.1.1.295). Catalysed by MPBQ/MSBQ methyltransferase: COO91_01274, COO91_04730.
3) 2,3-Dimethyl-5-phytylquinol <=> gamma-Tocopherol (R07502, EC 5.5.1.24). Catalysed by tocopherol cyclase: COO91_05004.
4) gamma-Tocopherol <=> alpha-Tocopherol. S-Adenosyl-L-methionine + gamma-Tocopherol <=> S-Adenosyl-L-homocysteine + alpha-Tocopherol (R07236, EC 2.1.1.95). Catalysed by tocopherol O-methyltransferase: COO91_06862.
5) From the product of step 1: 2-Methyl-6-phytylquinol <=> delta-Tocopherol (R07503, EC 5.5.1.24). Catalysed by tocopherol cyclase: COO91_05004.
6) delta-Tocopherol <=> beta-Tocopherol. delta-Tocopherol + S-Adenosyl-L-methionine <=> beta-Tocopherol + S-Adenosyl-L-homocysteine (R07504, EC 2.1.1.95). Catalysed by tocopherol O-methyltransferase: COO91_06862.
7) From the substrate of step 1: Geranylgeranyl diphosphate + Homogentisate <=> 6-Geranylgeranyl-2-methylbenzene-1,4-diol. Geranylgeranyl diphosphate + Homogentisate <=> Diphosphate + 6-Geranylgeranyl-2-methylbenzene-1,4-diol + CO2 (R10708, EC 2.5.1.116). Catalysed by homogentisate phytyltransferase / homogentisate geranylgeranyltransferase: COO91_06216.
8) 6-Geranylgeranyl-2-methylbenzene-1,4-diol <=> 6-Geranylgeranyl-2,3-dimethylbenzene-1,4-diol. S-Adenosyl-L-methionine + 6-Geranylgeranyl-2-methylbenzene-1,4-diol <=> S-Adenosyl-L-homocysteine + 6-Geranylgeranyl-2,3-dimethylbenzene-1,4-diol (R10710, EC 2.1.1.295). Catalysed by MPBQ/MSBQ methyltransferase: COO91_01274, COO91_04730.
9) 6-Geranylgeranyl-2,3-dimethylbenzene-1,4-diol <=> gamma-Tocotrienol. gamma-Tocotrienol <=> 6-Geranylgeranyl-2,3-dimethylbenzene-1,4-diol (R10624, EC 5.5.1.24). Catalysed by tocopherol cyclase: COO91_05004.
10) gamma-Tocotrienol <=> alpha-Tocotrienol. S-Adenosyl-L-methionine + gamma-Tocotrienol <=> S-Adenosyl-L-homocysteine + alpha-Tocotrienol (R10491, EC 2.1.1.95). Catalysed by tocopherol O-methyltransferase: COO91_06862.
11) From the product of step 7: 6-Geranylgeranyl-2-methylbenzene-1,4-diol <=> delta-Tocotrienol. delta-Tocotrienol <=> 6-Geranylgeranyl-2-methylbenzene-1,4-diol (R10623, EC 5.5.1.24). Catalysed by tocopherol cyclase: COO91_05004.
12) delta-Tocotrienol <=> beta-Tocotrienol. S-Adenosyl-L-methionine + delta-Tocotrienol <=> S-Adenosyl-L-homocysteine + beta-Tocotrienol (R10492, EC 2.1.1.95). Catalysed by tocopherol O-methyltransferase: COO91_06862.

## Reaction sequence 4
1) 5-Phospho-alpha-D-ribose 1-diphosphate + L-Glutamine <=> 5-Phosphoribosylamine. 5-Phosphoribosylamine + Diphosphate + L-Glutamate <=> L-Glutamine + 5-Phospho-alpha-D-ribose 1-diphosphate + H2O (R01072, EC 2.4.2.14). Catalysed by amidophosphoribosyltransferase: COO91_02320.
2) 5-Phosphoribosylamine <=> 5'-Phosphoribosylglycinamide. ATP + 5-Phosphoribosylamine + Glycine <=> ADP + Orthophosphate + 5'-Phosphoribosylglycinamide (R04144, EC 6.3.4.13). Catalysed by phosphoribosylamine---glycine ligase: COO91_00167.
3) 5'-Phosphoribosylglycinamide <=> 5'-Phosphoribosyl-N-formylglycinamide. 10-Formyltetrahydrofolate + 5'-Phosphoribosylglycinamide <=> Tetrahydrofolate + 5'-Phosphoribosyl-N-formylglycinamide (R04325, EC 2.1.2.2). Catalysed by phosphoribosylglycinamide formyltransferase 1: COO91_06254. Alternatively: Formate + ATP + 5'-Phosphoribosylglycinamide <=> ADP + Orthophosphate + 5'-Phosphoribosyl-N-formylglycinamide (R06974, EC 6.3.1.21). Catalysed by phosphoribosylglycinamide formyltransferase 2: COO91_04718.
4) 5'-Phosphoribosyl-N-formylglycinamide <=> 2-(Formamido)-N1-(5'-phosphoribosyl)acetamidine. ATP + 5'-Phosphoribosyl-N-formylglycinamide + L-Glutamine + H2O <=> ADP + Orthophosphate + 2-(Formamido)-N1-(5'-phosphoribosyl)acetamidine + L-Glutamate (R04463, EC 6.3.5.3). Catalysed by phosphoribosylformylglycinamidine synthase subunit PurS: COO91_00471; phosphoribosylformylglycinamidine synthase subunit PurQ / glutaminase: COO91_00473; phosphoribosylformylglycinamidine synthase subunit PurL: COO91_02321.
5) 2-(Formamido)-N1-(5'-phosphoribosyl)acetamidine <=> Aminoimidazole ribotide. ATP + 2-(Formamido)-N1-(5'-phosphoribosyl)acetamidine <=> ADP + Orthophosphate + Aminoimidazole ribotide (R04208, EC 6.3.3.1). Catalysed by phosphoribosylformylglycinamidine cyclo-ligase: COO91_00325.
6) Aminoimidazole ribotide <=> 5-Carboxyamino-1-(5-phospho-D-ribosyl)imidazole. ATP + Aminoimidazole ribotide + HCO3- <=> ADP + Orthophosphate + 5-Carboxyamino-1-(5-phospho-D-ribosyl)imidazole (R07404, EC 6.3.4.18). Catalysed by 5-(carboxyamino)imidazole ribonucleotide synthase: COO91_04248.
7) 5-Carboxyamino-1-(5-phospho-D-ribosyl)imidazole <=> 1-(5-Phospho-D-ribosyl)-5-amino-4-imidazolecarboxylate (R07405, EC 5.4.99.18). Catalysed by 5-(carboxyamino)imidazole ribonucleotide mutase: COO91_01533.
8) 1-(5-Phospho-D-ribosyl)-5-amino-4-imidazolecarboxylate <=> 1-(5'-Phosphoribosyl)-5-amino-4-(N-succinocarboxamide)-imidazole. ATP + 1-(5-Phospho-D-ribosyl)-5-amino-4-imidazolecarboxylate + L-Aspartate <=> ADP + Orthophosphate + 1-(5'-Phosphoribosyl)-5-amino-4-(N-succinocarboxamide)-imidazole (R04591, EC 6.3.2.6). Catalysed by phosphoribosylaminoimidazole-succinocarboxamide synthase: COO91_03901.
9) 1-(5'-Phosphoribosyl)-5-amino-4-(N-succinocarboxamide)-imidazole <=> 1-(5'-Phosphoribosyl)-5-amino-4-imidazolecarboxamide. 1-(5'-Phosphoribosyl)-5-amino-4-(N-succinocarboxamide)-imidazole <=> Fumarate + 1-(5'-Phosphoribosyl)-5-amino-4-imidazolecarboxamide (R04559, EC 4.3.2.2). Catalysed by adenylosuccinate lyase: COO91_03491.
10) 1-(5'-Phosphoribosyl)-5-amino-4-imidazolecarboxamide <=> 1-(5'-Phosphoribosyl)-5-formamido-4-imidazolecarboxamide. 10-Formyltetrahydrofolate + 1-(5'-Phosphoribosyl)-5-amino-4-imidazolecarboxamide <=> Tetrahydrofolate + 1-(5'-Phosphoribosyl)-5-formamido-4-imidazolecarboxamide (R04560, EC 2.1.2.3). Catalysed by phosphoribosylaminoimidazolecarboxamide formyltransferase / IMP cyclohydrolase: COO91_01723.
11) 1-(5'-Phosphoribosyl)-5-formamido-4-imidazolecarboxamide <=> IMP. IMP + H2O <=> 1-(5'-Phosphoribosyl)-5-formamido-4-imidazolecarboxamide (R01127, EC 3.5.4.10). Catalysed by phosphoribosylaminoimidazolecarboxamide formyltransferase / IMP cyclohydrolase: COO91_01723.

## Reaction sequence 5
1) beta-D-Glucose 6-phosphate <=> D-Glucono-1,5-lactone 6-phosphate. beta-D-Glucose 6-phosphate + NADP+ <=> D-Glucono-1,5-lactone 6-phosphate + NADPH + H+ (R02736, EC 1.1.1.363, 1.1.1.49). Catalysed by glucose-6-phosphate 1-dehydrogenase: COO91_04289. Alternatively: beta-D-Glucose 6-phosphate + NAD+ <=> D-Glucono-1,5-lactone 6-phosphate + NADH + H+ (R10907, EC 1.1.1.363). Catalysed by glucose-6-phosphate 1-dehydrogenase: COO91_04289.
2) D-Glucono-1,5-lactone 6-phosphate <=> 6-Phospho-D-gluconate. D-Glucono-1,5-lactone 6-phosphate + H2O <=> 6-Phospho-D-gluconate (R02035, EC 3.1.1.31). Catalysed by 6-phosphogluconolactonase: COO91_03260.
3) 6-Phospho-D-gluconate <=> D-Ribulose 5-phosphate. 6-Phospho-D-gluconate + NADP+ <=> D-Ribulose 5-phosphate + CO2 + NADPH + H+ (R01528, EC 1.1.1.44). Catalysed by 6-phosphogluconate dehydrogenase: COO91_07322. Alternatively: 6-Phospho-D-gluconate + NAD+ <=> D-Ribulose 5-phosphate + CO2 + NADH + H+ (R10221, EC 1.1.1.343). Catalysed by 6-phosphogluconate dehydrogenase: COO91_07322.
4) D-Ribulose 5-phosphate <=> D-Xylulose 5-phosphate. Reaction R01529 (COO91_05909), as in step 13 of reaction sequence 2.
5) From the product of step 3: D-Ribulose 5-phosphate <=> D-Ribose 5-phosphate. Reaction R01056 (COO91_03788), as in step 12 of reaction sequence 2.
6) D-Ribose 5-phosphate + D-Xylulose 5-phosphate <=> Sedoheptulose 7-phosphate + D-Glyceraldehyde 3-phosphate. Reaction R01641 (COO91_06695), as in step 11 of reaction sequence 2.
7) Sedoheptulose 7-phosphate + D-Glyceraldehyde 3-phosphate <=> D-Erythrose 4-phosphate + D-Fructose 6-phosphate. Reaction R08575 (COO91_00219, COO91_04288, COO91_08514, COO91_08709), as in step 9 of reaction sequence 2.
8) D-Erythrose 4-phosphate + D-Xylulose 5-phosphate <=> D-Fructose 6-phosphate + D-Glyceraldehyde 3-phosphate. Reaction R01067 (COO91_06695), as in step 7 of reaction sequence 2.
9) D-Fructose 6-phosphate <=> alpha-D-Glucose 6-phosphate. alpha-D-Glucose 6-phosphate <=> D-Fructose 6-phosphate (R13199, EC 5.3.1.9). Catalysed by glucose-6-phosphate isomerase: COO91_04465.
10) alpha-D-Glucose 6-phosphate <=> beta-D-Glucose 6-phosphate (R02739, EC 5.3.1.9). Catalysed by glucose-6-phosphate isomerase: COO91_04465.

## Reaction sequence 6
1) alpha-D-Glucose <=> alpha-D-Glucose 6-phosphate. ATP + alpha-D-Glucose <=> ADP + alpha-D-Glucose 6-phosphate (R01786, EC 2.7.1.2). Catalysed by glucokinase: COO91_01605; glucokinase: COO91_05621, COO91_06886. Alternatively: Polyphosphate + alpha-D-Glucose <=> Polyphosphate + alpha-D-Glucose 6-phosphate (R02189, EC 2.7.1.63). Catalysed by polyphosphate glucokinase: COO91_06204.
2) alpha-D-Glucose 6-phosphate <=> D-Fructose 6-phosphate. Reaction R13199 (COO91_04465), as in step 9 of reaction sequence 5.
3) D-Fructose 6-phosphate <=> D-Fructose 1,6-bisphosphate. ATP + D-Fructose 6-phosphate <=> ADP + D-Fructose 1,6-bisphosphate (R00756, EC 2.7.1.11). Catalysed by ATP-dependent phosphofructokinase / diphosphate-dependent phosphofructokinase: COO91_05693.
4) D-Fructose 1,6-bisphosphate <=> Glycerone phosphate + D-Glyceraldehyde 3-phosphate. Reaction R01068 (COO91_03022, COO91_07008), as in step 5 of reaction sequence 2.
5) Glycerone phosphate <=> D-Glyceraldehyde 3-phosphate. Reaction R01015 (COO91_06512), as in step 4 of reaction sequence 2.
6) D-Glyceraldehyde 3-phosphate <=> 3-Phospho-D-glyceroyl phosphate. Reaction R01061 (COO91_00217, COO91_05459), as in step 3 of reaction sequence 2. Alternatively: Reaction R01063 (COO91_05459), as in step 3 of reaction sequence 2.
7) 3-Phospho-D-glyceroyl phosphate <=> 3-Phospho-D-glycerate. Reaction R01512 (COO91_07090), as in step 2 of reaction sequence 2.
8) 3-Phospho-D-glycerate <=> 2-Phospho-D-glycerate. 2-Phospho-D-glycerate <=> 3-Phospho-D-glycerate (R01518, EC 5.4.2.12). Catalysed by 2,3-bisphosphoglycerate-independent phosphoglycerate mutase: COO91_06628.
9) 2-Phospho-D-glycerate <=> Phosphoenolpyruvate. 2-Phospho-D-glycerate <=> Phosphoenolpyruvate + H2O (R00658, EC 4.2.1.11). Catalysed by enolase 1/2/3: COO91_04887.
10) Phosphoenolpyruvate <=> Pyruvate. ATP + Pyruvate <=> ADP + Phosphoenolpyruvate (R00200, EC 2.7.1.40). Catalysed by pyruvate kinase: COO91_00218, COO91_04750.

## Reaction sequence 7
1) L-Glutamate <=> L-Glutamyl-tRNA(Glu). tRNA(Glu) + L-Glutamate + ATP <=> L-Glutamyl-tRNA(Glu) + Diphosphate + AMP (R05578, EC 6.1.1.17). Catalysed by glutamyl-tRNA synthetase: COO91_03539.
2) L-Glutamyl-tRNA(Glu) <=> (S)-4-Amino-5-oxopentanoate. L-Glutamyl-tRNA(Glu) + NADPH + H+ <=> (S)-4-Amino-5-oxopentanoate + tRNA(Glu) + NADP+ (R04109, EC 1.2.1.70). Catalysed by glutamyl-tRNA reductase: COO91_04475, COO91_11136.
3) (S)-4-Amino-5-oxopentanoate <=> 5-Aminolevulinate. 5-Aminolevulinate <=> (S)-4-Amino-5-oxopentanoate (R02272, EC 5.4.3.8). Catalysed by glutamate-1-semialdehyde 2,1-aminomutase: COO91_04214, COO91_07670.
4) 5-Aminolevulinate <=> Porphobilinogen. 2 5-Aminolevulinate <=> Porphobilinogen + 2 H2O (R00036, EC 4.2.1.24). Catalysed by porphobilinogen synthase: COO91_04568.
5) Porphobilinogen <=> Hydroxymethylbilane. 4 Porphobilinogen + H2O <=> Hydroxymethylbilane + 4 Ammonia (R00084, EC 2.5.1.61). Catalysed by hydroxymethylbilane synthase: COO91_04621, COO91_11140.
6) Hydroxymethylbilane <=> Uroporphyrinogen III. Hydroxymethylbilane <=> Uroporphyrinogen III + H2O (R03165, EC 4.2.1.75). Catalysed by uroporphyrinogen-III synthase: COO91_00442; uroporphyrinogen III methyltransferase / synthase: COO91_06225.
7) Uroporphyrinogen III <=> Coproporphyrinogen III. Uroporphyrinogen III <=> Coproporphyrinogen III + 4 CO2 (R03197, EC 4.1.1.37). Catalysed by uroporphyrinogen decarboxylase: COO91_06340, COO91_11139.
8) Coproporphyrinogen III <=> Protoporphyrinogen IX. Coproporphyrinogen III + Oxygen <=> Protoporphyrinogen IX + 2 CO2 + 2 H2O (R03220, EC 1.3.3.3). Catalysed by coproporphyrinogen III oxidase: COO91_02674, COO91_11142. Alternatively: Coproporphyrinogen III + 2 S-Adenosyl-L-methionine <=> Protoporphyrinogen IX + 2 CO2 + 2 L-Methionine + 2 5'-Deoxyadenosine (R06895, EC 1.3.98.3). Catalysed by oxygen-independent coproporphyrinogen III oxidase: COO91_03119.
9) Protoporphyrinogen IX <=> Protoporphyrin. Protoporphyrinogen IX + 3 Acceptor <=> Protoporphyrin + 3 Reduced acceptor (R12605, EC 1.3.99.-). Catalysed by protoporphyrinogen IX oxidase: COO91_05858.
10) Protoporphyrin <=> Heme. Protoporphyrin + Fe2+ <=> Heme + 2 H+ (R00310, EC 4.98.1.1). Catalysed by protoporphyrin/coproporphyrin ferrochelatase: COO91_03164, COO91_03493.

## Reaction sequence 8 (genes listed for only part of it)
1) Geranylgeranyl diphosphate <=> Prephytoene diphosphate. 2 Geranylgeranyl diphosphate <=> Diphosphate + Prephytoene diphosphate (R02065, EC 2.5.1.32). Catalysed by 15-cis-phytoene synthase: COO91_04678.
2) Prephytoene diphosphate <=> 15-cis-Phytoene. Prephytoene diphosphate <=> Diphosphate + 15-cis-Phytoene (R04218, EC 2.5.1.32). Catalysed by 15-cis-phytoene synthase: COO91_04678.
3) 15-cis-Phytoene <=> 15,9'-dicis-Phytofluene. 15-cis-Phytoene + Plastoquinone <=> 15,9'-dicis-Phytofluene + Plastoquinol (R09653, EC 1.3.5.5). Catalysed by 15-cis-phytoene desaturase: COO91_04679.
4) 15,9'-dicis-Phytofluene <=> 9,15,9'-tricis-zeta-Carotene. 15,9'-dicis-Phytofluene + Plastoquinone <=> 9,15,9'-tricis-zeta-Carotene + Plastoquinol (R09654, EC 1.3.5.5). Catalysed by 15-cis-phytoene desaturase: COO91_04679.
5) 9,15,9'-tricis-zeta-Carotene <=> 9,9'-dicis-zeta-Carotene (R09655, EC 5.2.1.12). Catalysed by zeta-carotene isomerase: COO91_07443.
6) 9,9'-dicis-zeta-Carotene <=> 7,9,9'-tricis-Neurosporene. 9,9'-dicis-zeta-Carotene + Quinone <=> 7,9,9'-tricis-Neurosporene + Hydroquinone (R09656, EC 1.3.5.6). Catalysed by zeta-carotene desaturase: COO91_05714.
7) 7,9,9'-tricis-Neurosporene <=> 7,9,7',9'-tetracis-Lycopene. 7,9,9'-tricis-Neurosporene + Quinone <=> 7,9,7',9'-tetracis-Lycopene + Hydroquinone (R09658, EC 1.3.5.6). Catalysed by zeta-carotene desaturase: COO91_05714.
8) 7,9,7',9'-tetracis-Lycopene <=> Lycopene (R07512, EC 5.2.1.13). Catalysed by prolycopene isomerase: COO91_04720.
9) From the product of step 2: 15-cis-Phytoene <=> all-trans-Phytofluene. Reaction R09692. No gene is listed for this step.
10) all-trans-Phytofluene <=> all-trans-zeta-Carotene. all-trans-Phytofluene + Acceptor <=> all-trans-zeta-Carotene + Reduced acceptor (R04787, EC 1.3.5.5). Catalysed by 15-cis-phytoene desaturase: COO91_04679.
11) all-trans-zeta-Carotene <=> all-trans-Neurosporene. all-trans-zeta-Carotene + Reduced acceptor + Oxygen <=> all-trans-Neurosporene + 2 H2O + Acceptor (R04798, EC 1.3.5.6). Catalysed by zeta-carotene desaturase: COO91_05714.
12) all-trans-Neurosporene <=> Lycopene. all-trans-Neurosporene + Reduced acceptor + Oxygen <=> Lycopene + Acceptor + 2 H2O (R04800, EC 1.3.5.6). Catalysed by zeta-carotene desaturase: COO91_05714.

## Reaction sequence 9 (genes listed for only part of it)
1) Chorismate <=> Isochorismate (R01717, EC 5.4.4.2). Catalysed by menaquinone-specific isochorismate synthase: COO91_09026.
2) Isochorismate <=> 2-Succinyl-5-enolpyruvyl-6-hydroxy-3-cyclohexene-1-carboxylate. Isochorismate + 2-Oxoglutarate <=> 2-Succinyl-5-enolpyruvyl-6-hydroxy-3-cyclohexene-1-carboxylate + CO2 (R08165, EC 2.2.1.9). Catalysed by 2-succinyl-5-enolpyruvyl-6-hydroxy-3-cyclohexene-1-carboxylate synthase: COO91_04404.
3) 2-Succinyl-5-enolpyruvyl-6-hydroxy-3-cyclohexene-1-carboxylate <=> (1R,6R)-6-Hydroxy-2-succinylcyclohexa-2,4-diene-1-carboxylate. 2-Succinyl-5-enolpyruvyl-6-hydroxy-3-cyclohexene-1-carboxylate <=> (1R,6R)-6-Hydroxy-2-succinylcyclohexa-2,4-diene-1-carboxylate + Pyruvate (R08166, EC 4.2.99.20). Catalysed by 2-succinyl-6-hydroxy-2,4-cyclohexadiene-1-carboxylate synthase: COO91_04925.
4) (1R,6R)-6-Hydroxy-2-succinylcyclohexa-2,4-diene-1-carboxylate <=> 2-Succinylbenzoate. 2-Succinylbenzoate + H2O <=> (1R,6R)-6-Hydroxy-2-succinylcyclohexa-2,4-diene-1-carboxylate (R04031, EC 4.2.1.113). Catalysed by o-succinylbenzoate synthase: COO91_09024.
5) 2-Succinylbenzoate <=> 2-Succinylbenzoyl-CoA. ATP + 2-Succinylbenzoate + CoA <=> AMP + Diphosphate + 2-Succinylbenzoyl-CoA (R04030, EC 6.2.1.26). Catalysed by o-succinylbenzoate---CoA ligase: COO91_09023.
6) 2-Succinylbenzoyl-CoA <=> 1,4-Dihydroxy-2-naphthoyl-CoA. 2-Succinylbenzoyl-CoA <=> 1,4-Dihydroxy-2-naphthoyl-CoA + H2O (R07263, EC 4.1.3.36). Catalysed by naphthoate synthase: COO91_04410.
7) 1,4-Dihydroxy-2-naphthoyl-CoA <=> 1,4-Dihydroxy-2-naphthoate. 1,4-Dihydroxy-2-naphthoyl-CoA + H2O <=> 1,4-Dihydroxy-2-naphthoate + CoA (R07262, EC 3.1.2.28). Catalysed by 1,4-dihydroxy-2-naphthoyl-CoA hydrolase: COO91_09022.
8) 1,4-Dihydroxy-2-naphthoate <=> 2-Carboxy-1,4-naphthoquinone. Reaction R12254. No gene is listed for this step.
9) 2-Carboxy-1,4-naphthoquinone + Phytyl diphosphate <=> 2-Phytyl-1,4-naphthoquinone. Phytyl diphosphate + 2-Carboxy-1,4-naphthoquinone <=> 2-Phytyl-1,4-naphthoquinone + Diphosphate + CO2 (R12255, EC 2.5.1.130). Catalysed by 2-carboxy-1,4-naphthoquinone phytyltransferase: COO91_09025.

Name of this pathway: Metabolic pathways - Nostoc flagelliforme
KEGG pathway nfl01100
Class: Pathway map
